MAG1 (Sahak212/metabolic_models): succinate to cytochrome bo oxidase electron transfer
Organism: an organism or community that the file does not name
6 reactions and 2 genes.

- Fumarate + Menaquinol 8 → Succinate + Menaquinone 8 in the cytosol. fumarate reductase (EC 1.3.5.1), encoded by gnl_Prokka_MAG1_2_692695_694221 and gnl_Prokka_MAG1_2_694326_695744.
- Succinate + Ubiquinone-8 → Fumarate + Ubiquinol-8 in the cytosol. fumarate reductase complex (i.e. FRD, involved in anaerobic respiration, repressed in aerobic respiration) (EC 1.3.5.1), encoded by gnl_Prokka_MAG1_2_692695_694221 and gnl_Prokka_MAG1_2_694326_695744.
- Fumarate + 2-Demethylmenaquinol 8 → Succinate + 2-Demethylmenaquinone 8 in the cytosol. fumarate reductase (EC 1.3.5.1), encoded by gnl_Prokka_MAG1_2_692695_694221 and gnl_Prokka_MAG1_2_694326_695744.
- Succinate + Ubiquinone-6 → Fumarate + Ubiquinol-6 in the cytosol. Succinic dehydrogenase (EC 1.3.5.1), encoded by gnl_Prokka_MAG1_2_692695_694221 and gnl_Prokka_MAG1_2_694326_695744.
- Fumarate [cytosol] + mql7 [extracellular space] ⇌ Succinate [cytosol] + Menaquinone 7 [extracellular space]. succinate dehydrogenase (menaquinol 7:0 proton) (EC 1.3.5.1), encoded by gnl_Prokka_MAG1_2_692695_694221 and gnl_Prokka_MAG1_2_694326_695744.
- Fumarate [cytosol] + methymenaquinol 7 [extracellular space] → Succinate [cytosol] + methylmenaquinone 7 [extracellular space]. succinate dehydrogenase (methylmenaquinol 7: 0proton) (EC 1.3.5.1), encoded by gnl_Prokka_MAG1_2_692695_694221 and gnl_Prokka_MAG1_2_694326_695744.